Transport in Loigolactobacillus backii
Subsystem of Lactobacillus backii strain TMW 1.2002 (Tjmoutinho/Lactobacillus), a genome-scale metabolic model of Loigolactobacillus backii. It holds 88 reactions and 61 genes.
The model file names no subsystems; reactions are grouped by the subsystem or pathway that their identifiers have in BiGG, VMH, KEGG or MetaCyc, so a group may be only a fragment of its pathway.

- 2 H+ [cytosol] + H2 [cytosol] + Ubiquinone-8 [cytosol] → 2 H+ [extracellular] + Ubiquinol-8 [cytosol]. hydrogenase (ubiquinone-8: 2 protons) (EC 1.18.99.1), encoded by 375175_._23_._peg_._988.
- H2O [cytosol] + ATP [cytosol] + L-methionine R-oxide [extracellular] → ADP [cytosol] + Phosphate [cytosol] + H+ [cytosol] + L-methionine R-oxide [cytosol]. L-methionine R-oxide transport via ABC system, encoded by (375175_._23_._peg_._1310 or 375175_._23_._peg_._144) and (375175_._23_._peg_._1311 or 375175_._23_._peg_._146).
- H2O [cytosol] + ATP [cytosol] + Pb [cytosol] → ADP [cytosol] + Phosphate [cytosol] + H+ [cytosol] + Pb [extracellular]. Lead (Pb+2) ABC transporter, encoded by 375175_._23_._peg_._2465 or 375175_._23_._peg_._2594 or 375175_._23_._peg_._49.
- Glycine [extracellular] + H+ [extracellular] ⇌ Glycine [cytosol] + H+ [cytosol]. glycine transport in/out via proton symport (EC 2.A.3.1.-), encoded by 375175_._23_._peg_._1238 or 375175_._23_._peg_._266.
- Phosphoenolpyruvate [cytosol] + Salicin [extracellular] ⇌ Pyruvate [cytosol] + Salicin-6P [cytosol]. salicin transport via PEP:Pyr PTS, encoded by 375175_._23_._peg_._1038 and 375175_._23_._peg_._545 and 375175_._23_._peg_._545 and 375175_._23_._peg_._545.
- Phosphoenolpyruvate [cytosol] + GLUM [extracellular] ⇌ Pyruvate [cytosol] + D-Glucosamine phosphate [cytosol]. D-glucosamine transport via PEP:Pyr PTS, encoded by 375175_._23_._peg_._1038.
- Phosphoenolpyruvate [cytosol] + D-Fructose [extracellular] ⇌ Pyruvate [cytosol] + D-fructose-1-phosphate [cytosol]. D-fructose transport via PEP:Pyr PTS, encoded by (375175_._23_._peg_._1434 or 375175_._23_._peg_._221) and (375175_._23_._peg_._1434 or 375175_._23_._peg_._221) and 375175_._23_._peg_._1038 and 375175_._23_._peg_._1434.
- Phosphoenolpyruvate [cytosol] + D-Mannitol [extracellular] ⇌ Pyruvate [cytosol] + D-mannitol-1-phosphate [cytosol]. mannitol transport via PEP:Pyr PTS, encoded by 375175_._23_._peg_._1038 and 375175_._23_._peg_._772 and 375175_._23_._peg_._772 and 375175_._23_._peg_._774.
- Phosphoenolpyruvate [cytosol] + Maltose [extracellular] ⇌ Pyruvate [cytosol] + maltose-6-phosphate [cytosol]. maltose transport via PEP:Pyr PTS, encoded by 375175_._23_._peg_._1038.
- Phosphoenolpyruvate [cytosol] + Sucrose [extracellular] ⇌ Pyruvate [cytosol] + 6-Phosphosucrose [cytosol]. sucrose transport via PEP:Pyr PTS, encoded by 375175_._23_._peg_._1038.
- Phosphoenolpyruvate [cytosol] + Dulcose [extracellular] ⇌ Pyruvate [cytosol] + Galactitol 1-phosphate [cytosol]. Galactitol transport via PEP:Pyr PTS, encoded by 375175_._23_._peg_._1038.
- Phosphoenolpyruvate [cytosol] + N-Acetyl-D-glucosamine [extracellular] ⇌ Pyruvate [cytosol] + N-Acetyl-D-glucosamine 6-phosphate [cytosol]. N-Acetyl-D-glucosamine transport via PEP:Pyr PTS, encoded by (375175_._23_._peg_._415 or 375175_._23_._peg_._542) and (375175_._23_._peg_._415 or 375175_._23_._peg_._542) and 375175_._23_._peg_._1038.
- Phosphoenolpyruvate [cytosol] + Ursin [extracellular] ⇌ Pyruvate [cytosol] + Arbutin-6P [cytosol]. arbutin transport via PEP:Pyr PTS, encoded by 375175_._23_._peg_._1038 and 375175_._23_._peg_._545 and 375175_._23_._peg_._545 and 375175_._23_._peg_._545.
- Phosphoenolpyruvate [cytosol] + Sorbitol [extracellular] ⇌ Pyruvate [cytosol] + Sorbitol 6-phosphate [cytosol]. D-sorbitol transport via PEP:Pyr PTS, encoded by 375175_._23_._peg_._1038 and 375175_._23_._peg_._281.
- Phosphoenolpyruvate [cytosol] + D-Mannose [extracellular] ⇌ Pyruvate [cytosol] + D-mannose-6-phosphate [cytosol]. D-mannose transport via PEP:Pyr PTS, encoded by (375175_._23_._peg_._15 or 375175_._23_._peg_._982) or ((375175_._23_._peg_._978 or 375175_._23_._peg_._979 or 375175_._23_._peg_._980) and (375175_._23_._peg_._978 or 375175_._23_._peg_._979 or 375175_._23_._peg_._980) and 375175_._23_._peg_._1038 and 375175_._23_._peg_._981).
- D-Glucose [extracellular] + Phosphoenolpyruvate [cytosol] ⇌ Pyruvate [cytosol] + D-glucose-6-phosphate [cytosol]. D-glucose transport via PEP:Pyr PTS, encoded by 375175_._23_._peg_._1038.
- Phosphoenolpyruvate [cytosol] + TRHL [extracellular] ⇌ Pyruvate [cytosol] + Trehalose 6-phosphate [cytosol]. trehalose transport via PEP:Pyr PTS, encoded by 375175_._23_._peg_._1038.
- Phosphoenolpyruvate [cytosol] + CELB [extracellular] ⇌ Pyruvate [cytosol] + cellobiose 6-phoshate [cytosol]. cellobiose transport via PEP:Pyr PTS, encoded by 375175_._23_._peg_._439 and 375175_._23_._peg_._738.
- H2O [cytosol] + ATP [cytosol] + Cd2+ [cytosol] → ADP [cytosol] + Phosphate [cytosol] + H+ [cytosol] + Cd2+ [extracellular]. Cadmium-translocating P-type ATPase (EC 3.6.3.3, 3.6.3.46, 3.A.3.-.-), encoded by 375175_._23_._peg_._2465 or 375175_._23_._peg_._2594 or 375175_._23_._peg_._49.
- H2O [cytosol] → H2O [extracellular]. H2Ot5, no gene assigned.
- H+ [extracellular] + GLCN [extracellular] ⇌ H+ [cytosol] + GLCN [cytosol]. D-gluconate transport via proton symport, reversible, encoded by 375175_._23_._peg_._2632.
- NH3 [extracellular] ⇌ NH3 [cytosol]. Ammonia transport via diffusion, encoded by 375175_._23_._peg_._383.
- H2O [cytosol] + ATP [cytosol] + hexanesulfonate [extracellular] → ADP [cytosol] + Phosphate [cytosol] + H+ [cytosol] + hexanesulfonate [cytosol]. hexanesulfonate transport via ABC system, encoded by 375175_._23_._peg_._42.
- H2O [cytosol] + ATP [cytosol] + Fe2+ [extracellular] → ADP [cytosol] + Phosphate [cytosol] + H+ [cytosol] + Fe2+ [cytosol]. iron (II) transport via ABC system, encoded by 375175_._23_._peg_._539 or 375175_._23_._peg_._540.
- H2O [cytosol] + ATP [cytosol] + Phosphate [extracellular] ⇌ ADP [cytosol] + 2 Phosphate [cytosol] + H+ [cytosol]. phosphate-transporting ATPase (EC 3.6.3.27, 3.A.1.7.-, 7.3.2.1), encoded by (375175_._23_._peg_._1169 or 375175_._23_._peg_._1170) and 375175_._23_._peg_._1166 and 375175_._23_._peg_._1167 and 375175_._23_._peg_._1168.
- H2O [cytosol] + ATP [cytosol] + L-Methionine [extracellular] → ADP [cytosol] + Phosphate [cytosol] + L-Methionine [cytosol] + H+ [cytosol]. nonpolar-amino-acid-transporting ATPase (EC 3.6.3.22), encoded by (375175_._23_._peg_._1310 or 375175_._23_._peg_._144) and (375175_._23_._peg_._1311 or 375175_._23_._peg_._146).
- 0.5 O2 [cytosol] + 2.5 H+ [cytosol] + Ubiquinol-8 [cytosol] → H2O [cytosol] + 2.5 H+ [extracellular] + Ubiquinone-8 [cytosol]. cytochrome oxidase bo3 (ubiquinol-8: 2.5 protons), encoded by 375175_._23_._peg_._988 and 375175_._23_._peg_._989.
- H2O [cytosol] + ATP [cytosol] + Choline sulfate [extracellular] → ADP [cytosol] + Phosphate [cytosol] + H+ [cytosol] + Choline sulfate [cytosol]. Choline ABC transport, encoded by 375175_._23_._peg_._443.
- H2O [cytosol] + ATP [cytosol] + Zn2+ [extracellular] → ADP [cytosol] + Phosphate [cytosol] + Zn2+ [cytosol] + H+ [cytosol]. zinc transport via ABC system (EC 3.A.1.15.-, 7.2.2.s), encoded by 375175_._23_._peg_._516.
- H2O [cytosol] + ATP [cytosol] + Choline [extracellular] → ADP [cytosol] + Phosphate [cytosol] + H+ [cytosol] + Choline [cytosol]. choline transport via ABC system, encoded by 375175_._23_._peg_._443.
- H2O [cytosol] + ATP [cytosol] + ethanesulfonate [extracellular] → ADP [cytosol] + Phosphate [cytosol] + H+ [cytosol] + ethanesulfonate [cytosol]. ethanesulfonate transport via ABC system, encoded by 375175_._23_._peg_._42.
- H2O [cytosol] + ATP [cytosol] + Taurine [extracellular] → ADP [cytosol] + Phosphate [cytosol] + H+ [cytosol] + Taurine [cytosol]. ATP phosphohydrolase (taurine-importing) (EC 3.6.3.36, 3.A.1.17.-), encoded by 375175_._23_._peg_._42.
- H+ [extracellular] + D-Serine [extracellular] ⇌ H+ [cytosol] + D-Serine [cytosol]. D-serine transport via proton symport (EC 2.A.3.1.-), encoded by 375175_._23_._peg_._1238 or 375175_._23_._peg_._266.
- L-Serine [extracellular] + H+ [extracellular] ⇌ L-Serine [cytosol] + H+ [cytosol]. SERt2 (EC 2.A.42.-.-), encoded by 375175_._23_._peg_._1238 or 375175_._23_._peg_._266.
- H2O [cytosol] + ATP [cytosol] + D-Methionine [extracellular] → ADP [cytosol] + Phosphate [cytosol] + H+ [cytosol] + D-Methionine [cytosol]. D-methionine transport via ABC system (EC 7.4.2.j), encoded by (375175_._23_._peg_._1310 or 375175_._23_._peg_._144) and (375175_._23_._peg_._1311 or 375175_._23_._peg_._146).
- L-Aspartate [extracellular] + H+ [extracellular] ⇌ L-Aspartate [cytosol] + H+ [cytosol]. Aspartate-H+ symport, encoded by 375175_._23_._peg_._1914.
- H2O [cytosol] + ATP [cytosol] + Butyro-betaine [extracellular] → ADP [cytosol] + Phosphate [cytosol] + H+ [cytosol] + Butyro-betaine [cytosol]. Butyro-betaine ABC transport, encoded by 375175_._23_._peg_._675 and 375175_._23_._peg_._675 and 375175_._23_._peg_._676.
- H+ [extracellular] + XAN [extracellular] ⇌ H+ [cytosol] + XAN [cytosol]. Xanthine ion-coupled transport (EC 2.A.40.-.-), encoded by 375175_._23_._peg_._856.
- H+ [extracellular] + Riboflavin [extracellular] ⇌ H+ [cytosol] + Riboflavin [cytosol]. riboflavin transport in via proton symport, encoded by 375175_._23_._peg_._484.
- H+ [extracellular] + D-Alanine [extracellular] ⇌ H+ [cytosol] + D-Alanine [cytosol]. D-alanine transport via proton symport (EC 2.A.3.1.-), encoded by (375175_._23_._peg_._1238 or 375175_._23_._peg_._266) or (375175_._23_._peg_._1238 or 375175_._23_._peg_._266).
- H2O [cytosol] + ATP [cytosol] + Isethionate [extracellular] → ADP [cytosol] + Phosphate [cytosol] + H+ [cytosol] + Isethionate [cytosol]. Isethionate transport via ABC system, encoded by 375175_._23_._peg_._42.
- H2O [cytosol] + ATP [cytosol] + butanesulfonate [extracellular] → ADP [cytosol] + Phosphate [cytosol] + H+ [cytosol] + butanesulfonate [cytosol]. butanesulfonate transport via ABC system, encoded by 375175_._23_._peg_._42.
- L-Lysine [extracellular] + H+ [extracellular] ⇌ L-Lysine [cytosol] + H+ [cytosol]. L-lysine reversible transport via proton symport, encoded by 375175_._23_._peg_._2229.
- H2O [cytosol] + ATP [cytosol] + BET [extracellular] → ADP [cytosol] + Phosphate [cytosol] + H+ [cytosol] + BET [cytosol]. Glycine betaine transport via ABC system (EC 3.A.1.12.-), encoded by (375175_._23_._peg_._675 and 375175_._23_._peg_._675 and 375175_._23_._peg_._676) or 375175_._23_._peg_._676.
- H2O [cytosol] + ATP [cytosol] + fe3 [extracellular] → ADP [cytosol] + Phosphate [cytosol] + H+ [cytosol] + fe3 [cytosol]. ATP phosphohydrolase (ferric-ion-transporting) (EC 3.6.3.30, 7.2.2.e), no gene assigned.
- H+ [cytosol] + Na+ [extracellular] ⇌ H+ [extracellular] + Na+ [cytosol]. Proton sodium antiport, encoded by 375175_._23_._peg_._607 or (375175_._23_._peg_._1216 or 375175_._23_._peg_._987) or (375175_._23_._peg_._1216 or 375175_._23_._peg_._987).
- 2 H+ [cytosol] + Nitrate [cytosol] + Menaquinol 8 [cytosol] ⇌ H2O [cytosol] + 2 H+ [extracellular] + Nitrite [cytosol] + Menaquinone 8 [cytosol]. Nitrate reductase (Menaquinol-8), encoded by 375175_._23_._peg_._51 and 375175_._23_._peg_._53 and 375175_._23_._peg_._54.
- Mn2+ [extracellular] + H+ [extracellular] → Mn2+ [cytosol] + H+ [cytosol]. manganese transport in via proton symport (EC 2.A.55.-.-), encoded by 375175_._23_._peg_._2482.
- Co2+ [cytosol] ⇌ Co2+ [extracellular]. cobalt transport in/out via permease (no H+), encoded by 375175_._23_._peg_._1363.
- 2 H+ [cytosol] + Nitrate [cytosol] + Ubiquinol-8 [cytosol] → H2O [cytosol] + 2 H+ [extracellular] + Nitrite [cytosol] + Ubiquinone-8 [cytosol]. Nitrate reductase (Ubiquinol-8) (EC 1.7.99.4), encoded by 375175_._23_._peg_._51 and 375175_._23_._peg_._53 and 375175_._23_._peg_._54.
- H2O [cytosol] + ATP [cytosol] + ARSENOBETAINE [extracellular] → ADP [cytosol] + Phosphate [cytosol] + H+ [cytosol] + ARSENOBETAINE [cytosol]. arsenobetaine transport in via ABC system, encoded by 375175_._23_._peg_._675 and 375175_._23_._peg_._675 and 375175_._23_._peg_._676.
- H2O [cytosol] + ATP [cytosol] + L-Methionine S-oxide [extracellular] → ADP [cytosol] + Phosphate [cytosol] + H+ [cytosol] + L-Methionine S-oxide [cytosol]. L-methionine S-oxide transport via ABC system, encoded by (375175_._23_._peg_._1310 or 375175_._23_._peg_._144) and (375175_._23_._peg_._1311 or 375175_._23_._peg_._146).
- H2O [cytosol] + ATP [cytosol] + Hg2+ [cytosol] → ADP [cytosol] + Phosphate [cytosol] + H+ [cytosol] + Hg2+ [extracellular]. Mercury (Hg+2) ABC transporter, encoded by 375175_._23_._peg_._2465 or 375175_._23_._peg_._2594 or 375175_._23_._peg_._49.
- H2O [cytosol] + ATP [cytosol] + L-Cysteate [extracellular] → ADP [cytosol] + Phosphate [cytosol] + H+ [cytosol] + L-Cysteate [cytosol]. cysteate transport via ABC system, encoded by 375175_._23_._peg_._42.
- H2O [cytosol] + ATP [cytosol] + MOPS [extracellular] → ADP [cytosol] + Phosphate [cytosol] + H+ [cytosol] + MOPS [cytosol]. MOPS transport via ABC system, encoded by 375175_._23_._peg_._42.
- 0.5 O2 [cytosol] + 2 H+ [cytosol] + Menaquinol 8 [cytosol] → H2O [cytosol] + 2 H+ [extracellular] + Menaquinone 8 [cytosol]. cytochrome oxidase bd (menaquinol-8: 2 protons), encoded by 375175_._23_._peg_._988 or 375175_._23_._peg_._989.
- L-Glutamate [extracellular] + H+ [extracellular] ⇌ L-Glutamate [cytosol] + H+ [cytosol]. GLUt2, encoded by 375175_._23_._peg_._1914.
- H+ [extracellular] + HYXN [extracellular] ⇌ H+ [cytosol] + HYXN [cytosol]. Hypoxanthine ion-coupled transport, encoded by 375175_._23_._peg_._1012 or 375175_._23_._peg_._119.
- H2O [cytosol] + ATP [cytosol] + crotonobetaine [extracellular] → ADP [cytosol] + Phosphate [cytosol] + H+ [cytosol] + crotonobetaine [cytosol]. Crotono-betaine ABC transport, encoded by 375175_._23_._peg_._675 and 375175_._23_._peg_._675 and 375175_._23_._peg_._676.
- H2O [cytosol] + ATP [cytosol] + Sulfoacetate [extracellular] → ADP [cytosol] + Phosphate [cytosol] + H+ [cytosol] + Sulfoacetate [cytosol]. sulfoacetate transport via ABC system, encoded by 375175_._23_._peg_._42.
- H2O [cytosol] + ATP [cytosol] + BIOT [extracellular] → ADP [cytosol] + Phosphate [cytosol] + H+ [cytosol] + BIOT [cytosol]. Biotin ABC transporter, encoded by 375175_._23_._peg_._1933 or 375175_._23_._peg_._2633 or 375175_._23_._peg_._2661.
- O2 [extracellular] ⇌ O2 [cytosol]. O2 transport via diffusion, no gene assigned.
- H2O [cytosol] + ATP [cytosol] + methanesulfonate [extracellular] → ADP [cytosol] + Phosphate [cytosol] + H+ [cytosol] + methanesulfonate [cytosol]. methanesulfonate transport via ABC system, encoded by 375175_._23_._peg_._42.
- H+ [extracellular] + Uracil [extracellular] ⇌ H+ [cytosol] + Uracil [cytosol]. Uracil permease (EC 2.A.40.-.-), encoded by 375175_._23_._peg_._1614.
- K+ [extracellular] ⇌ K+ [cytosol]. Potassium uptake (EC 1.A.1.-.-), encoded by 375175_._23_._peg_._1945.
- CO2 [extracellular] ⇌ CO2 [cytosol]. CO2 transporter via diffusion, no gene assigned.
- H+ [extracellular] + L-Isoleucine [extracellular] → H+ [cytosol] + L-Isoleucine [cytosol]. Branched chain amino acid:H+ symporter (Isoleucine), no gene assigned.
- H2O [cytosol] + ATP [cytosol] + Spermidine [extracellular] → ADP [cytosol] + Phosphate [cytosol] + H+ [cytosol] + Spermidine [cytosol]. spermidine transport via ABC system (EC 3.6.3.31), no gene assigned.
- Cl- [extracellular] → Cl- [cytosol]. chlorideion transport out via diffusion, no gene assigned.
- CoA [extracellular] → CoA [cytosol]. CoA transporter, no gene assigned.
- H+ [extracellular] + L-Tyrosine [extracellular] → H+ [cytosol] + L-Tyrosine [cytosol]. TYRt6 (EC 2.A.3.1.-), no gene assigned.
- Sulfate [extracellular] + H+ [extracellular] → Sulfate [cytosol] + H+ [cytosol]. sulfate transport in via proton symport (EC 2.A.53.-.-), no gene assigned.
- H2O [cytosol] + ATP [cytosol] + Thiamin [extracellular] → ADP [cytosol] + Phosphate [cytosol] + H+ [cytosol] + Thiamin [cytosol]. thiamine transport via ABC system (EC 7.6.2.p), no gene assigned.
- Nicotinamide ribonucleotide [extracellular] → Nicotinamide ribonucleotide [cytosol]. NMN permease, no gene assigned.
- Oxidized glutathione [extracellular] → Oxidized glutathione [cytosol]. oxidized glutathione irreversible uniport, no gene assigned.
- L-Phenylalanine [extracellular] + H+ [extracellular] → L-Phenylalanine [cytosol] + H+ [cytosol]. PHEt6 (EC 2.A.3.1.-), no gene assigned.
- H2O [cytosol] + ATP [cytosol] + Heme [extracellular] → ADP [cytosol] + Phosphate [cytosol] + Heme [cytosol] + H+ [cytosol]. Heme transport via ABC system, no gene assigned.
- H+ [extracellular] + ocdca [extracellular] → H+ [cytosol] + ocdca [cytosol]. Octadecanoate transport via proton symport, no gene assigned.
- L-Tryptophan [extracellular] + H+ [extracellular] → L-Tryptophan [cytosol] + H+ [cytosol]. L-tryptophan transport in via proton symport (EC 2.A.3.1.-), no gene assigned.
- Menaquinone 7 [extracellular] → Menaquinone 7 [cytosol]. Menaquinone transport, no gene assigned.
- H2O [cytosol] + ATP [cytosol] + H2S2O3 [extracellular] → ADP [cytosol] + Phosphate [cytosol] + H+ [cytosol] + H2S2O3 [cytosol]. thiosulfate transport via ABC system (EC 3.6.3.25, 7.3.2.d), no gene assigned.
- H+ [extracellular] + Folate [extracellular] → H+ [cytosol] + Folate [cytosol]. folate transport via proton simport, no gene assigned.
- Lanosterol [extracellular] → Lanosterol [cytosol]. ATP-dependent permease AUS1, no gene assigned.
- Ca2+ [extracellular] + H+ [cytosol] → Ca2+ [cytosol] + H+ [extracellular]. calcium transport in/out via proton antiporter (EC 2.A.19.-.-), no gene assigned.
- H2O [cytosol] + ATP [cytosol] + Cu2+ [extracellular] → ADP [cytosol] + Phosphate [cytosol] + Cu2+ [cytosol] + H+ [cytosol]. Copper transport via ABC system, encoded by 375175_._23_._peg_._2465 or 375175_._23_._peg_._2594 or 375175_._23_._peg_._49.
- H2O [cytosol] + ATP [cytosol] + Cu2+ [cytosol] → ADP [cytosol] + Phosphate [cytosol] + Cu2+ [extracellular] + H+ [cytosol]. Copper-transporting ATPase (EC 3.6.3.-, 3.6.3.4, 3.A.3.-.-), encoded by 375175_._23_._peg_._2465 or 375175_._23_._peg_._2594 or 375175_._23_._peg_._49.
- H2O [cytosol] + ATP [cytosol] + Mg [extracellular] → ADP [cytosol] + Phosphate [cytosol] + H+ [cytosol] + Mg [cytosol]. Mg2+-importing ATPase (EC 3.6.3.2, 7.2.2.m), no gene assigned.
- Mg [cytosol] ⇌ Mg [extracellular]. magnesium transport in/out via permease (no H+) (EC 1.A.35.-.-), encoded by 375175_._23_._peg_._1363.